Tropane, piperidine and pyridine alkaloid biosynthesis in Enterobacter cloacae subsp. cloacae (strain ATCC 13047 / DSM 30054 / NBRC 13535 / NCDC 279-56)
Subsystem of Path2Models BMID000000140774, a genome-scale metabolic model of Enterobacter cloacae subsp. cloacae (strain ATCC 13047 / DSM 30054 / NBRC 13535 / NCDC 279-56). It holds 5 reactions and 5 genes.
The model assigns no subsystems; reactions are grouped by the KEGG pathway of their KEGG reaction, so a group may be only a fragment of its pathway. Arrows are two-way because the pipeline did not curate directions.

- H(+) + L-lysinium(1+) ⇌ CO(2) + cadaverine in the intracellular. L-lysine carboxy-lyase (cadaverine-forming) (EC 4.1.1.18), encoded by ECL_00989.
- H(+) + H2O + dioxygen + cadaverine ⇌ H(+) + NH4(+) + hydrogen peroxide + 5-aminopentanal in the intracellular. primary-amine oxidase (EC 1.4.3.21), encoded by ECL_02157.
- H(+) + NH4(+) + 1-methylpyrrolinium + hydrogen peroxide ⇌ H(+) + N-methylputrescinium(2+) + dioxygen in the intracellular. primary-amine oxidase (EC 1.4.3.21, 1.4.3.6), encoded by ECL_02157.
- 2-oxoglutarate + L-phenylalanine ⇌ keto-phenylpyruvate + L-glutamate in the intracellular. L-Phenylalanine:2-oxoglutarate aminotransferase (EC 2.6.1.1, 2.6.1.24, 2.6.1.42, 2.6.1.5, 2.6.1.57, 2.6.1.58, 2.6.1.60, 2.6.1.7, 2.6.1.9), encoded by ECL_00312 or ECL_03341 or ECL_02725.
- pyruvate + L-phenylalanine ⇌ keto-phenylpyruvate + L-alanine zwitterion in the intracellular. L-phenylalanine:pyruvate aminotransferase (EC 2.6.1.58), encoded by ECL_00312 or ECL_02725 or ECL_03341.